Amino Acid Metabolism in an organism or community that the file does not name
Subsystem of SRR9275431.asm1 (Gibbons-Lab/2021_microbiome_course_data), a genome-scale metabolic model of an organism or community that the file does not name. It holds 31 reactions and 21 genes.
The model file names no subsystems; reactions are grouped by the subsystem or pathway that their identifiers have in BiGG, VMH, KEGG or MetaCyc, so a group may be only a fragment of its pathway.

1. 2-Acetolactate methylmutase (2ACLMM)
   (S)-2-Acetolactate => 2-Oxo-3-hydroxyisovalerate  (cytosol)
   Genes: k141_94_92

2. (R)-2,3-Dihydroxy-3-methylbutanoate:NADP+ oxidoreductase (KARA4)
   (R)-2,3-Dihydroxy-3-methylbutanoate + NADP+ <=> 2-Oxo-3-hydroxyisovalerate + H+ + NADPH  (cytosol)
   Genes: k141_94_92

3. 2 methylbutanal dehydrogenase acid forming (2MBALDH)
   2 methylbutyraldehyde + H2O + NAD+ <=> 2 methyl butanoic acid + 2 H+ + NADH  (cytosol)

4. 2 methylbutanoic acid transport H symport (2MBAt6)
   2 methyl butanoic acid [cytosol] + H+ [cytosol] <=> 2 methyl butanoic acid [extracellular space] + H+ [extracellular space]

5. Acetolactate synthase (ACLS_b), EC 2.2.1.6
   (S)-2-Acetolactate + Thiamine diphosphate <=> Hydroxy ethyl Thiamin diphosphate + Pyruvate  (cytosol)
   Genes: k141_94_95

6. O3-Acetyl-L-serine acetate-lyase (adding hydrogen sulfide) (ACSERHS)
   O-Acetyl-L-serine + Reduced thioredoxin + Thiosulfate => Acetate + L-Cysteine + Sulfite + Oxidized thioredoxin + H+  (cytosol)
   Genes: k141_50_29

7. Aspartate transaminase (ASPTA4)
   2-Oxoglutarate + L-Cysteine => L-Glutamate + Mercaptopyruvate  (cytosol)
   Genes: k141_43_11

8. L-alanine dehydrogenase (ALAD_L), EC 1.4.1.1
   L-Alanine + H2O + NAD+ => H+ + NADH + Ammonium + Pyruvate  (cytosol)
   Genes: k141_23_14

9. Aspartate-semialdehyde dehydrogenase (ASAD_1)
   4-Phospho-L-aspartate + NADPH + H+ <=> L-Aspartate 4-semialdehyde + NADP+ + Phosphate  (cytosol)
   Genes: k141_63_9

10. Carboxyspermidine dehydrogenase (CSPMDDH), EC 1.5.1.43
   L-Aspartate 4-semialdehyde + H+ + NADPH + Putrescine => Carboxyspermidine + H2O + NADP+  (cytosol)
   Genes: k141_16_53

11. Carboxynorspermidine decarboxylase (CSPMDDC), EC 4.1.1.96
   Carboxyspermidine + H+ => CO2 + Spermidine  (cytosol)
   Genes: k141_116_10

12. Carbamoyl-phosphate synthase (glutamine-hydrolysing) (CBPS_1)
   2 ATP + L-Glutamine + H2O + Bicarbonate => 2 ADP + Carbamoyl phosphate + L-Glutamate + 2 H+ + Phosphate  (cytosol)
   Genes: k141_53_3 and k141_53_4

13. 3-deoxy-D-arabino-heptulosonate 7-phosphate synthetase (DDPA_1)
   D-Erythrose 4-phosphate + H2O + Phosphoenolpyruvate => 2-Dehydro-3-deoxy-D-arabino-heptonate 7-phosphate + Phosphate  (cytosol)
   Genes: k141_12_18

14. Homocitrate synthase (HCITS)
   Acetyl-CoA + 2-Oxoglutarate + H2O + 2 H+ => CoA + 2 Hydroxybutane 1 2 4 tricarboxylate C7H7O7  (cytosol)
   Genes: k141_131_3 or k141_131_6

15. 3-isopropylmalate dehydrogenase (IPMD_1)
   3-Carboxy-2-hydroxy-4-methylpentanoate + NAD+ => (2S)-2-isopropyl-3-oxosuccinate + H+ + NADH  (cytosol)
   Genes: k141_131_7

16. (2S)-2-isopropyl-3-oxosuccinate decarboxylation (spontaneous) (IPMD2)
   (2S)-2-isopropyl-3-oxosuccinate + H+ => 4-Methyl-2-oxopentanoate + CO2  (cytosol)

17. L-Aspartate 2-oxoglutarate aminotransferase (LASP2OA)
   L-Arogenate + Oxaloacetate <=> L-Aspartate + Prephenate + H+  (cytosol)
   Genes: k141_53_14

18. Argininosuccinate synthase, reversible (ARGSS2)
   L-Aspartate + ATP + L-Citrulline => AMP + N(omega)-(L-Arginino)succinate + Diphosphate + H+  (cytosol)
   Genes: k141_70_37

19. LL-diaminopimelate aminotransferase (LDAPAT), EC 2.6.1.83
   LL-2,6-Diaminoheptanedioate + 2-Oxoglutarate => L-Glutamate + H2O + H+ + 2,3,4,5-Tetrahydrodipicolinate  (cytosol)
   Genes: k141_53_14

20. L-Histidinol NAD oxidoreductase (LHISO)
   L-Histidinol + NAD+ => H+ + L-Histidinal + NADH  (cytosol)
   Genes: k141_33_179

21. L-Histidinal NAD oxidoreductase (LHIST)
   H2O + L-Histidinal + NAD+ => 2 H+ + L-Histidine + NADH  (cytosol)
   Genes: k141_33_179

22. Phosphoribosyl-ATP pyrophosphatase (PRATPP_1)
   H2O + 1-(5-Phosphoribosyl)-ATP => Diphosphate + 1-(5-Phosphoribosyl)-AMP + H+  (cytosol)
   Genes: k141_133_77

23. 2 oxobutanoyl coa phosphotransacetylation (PTAILE)
   2-Methylbutanoyl-CoA + Phosphate => 2 methylbutanoyl p + CoA  (cytosol)
   Genes: k141_70_110

24. 2 methylbutanoyl p acyl kinase (ACKILE)
   2 methylbutanoyl p + ADP => 2 methyl butanoic acid + ATP  (cytosol)
   Genes: k141_70_109

25. Isovaleryl coa phosphotransacetylation (PTALEU)
   Isovaleryl-CoA + Phosphate => CoA + Isovaleryl phosphate  (cytosol)
   Genes: k141_70_110

26. Isovaleryl p acyl kinase (ACKLEU)
   ADP + Isovaleryl phosphate => 3 methylbutanoic acid + ATP  (cytosol)
   Genes: k141_70_109

27. Isobutyryl phosphotransacetylase (PTAVAL)
   Isobutyryl-CoA + Phosphate => CoA + Isobutyryl phosphate  (cytosol)
   Genes: k141_70_110

28. Isobutyryl p acyl kinase (ACKVAL)
   ADP + Isobutyryl phosphate => 2 methylpropanoic acid + ATP  (cytosol)
   Genes: k141_70_109

29. 2 methylpropanoic acid transport H symport (2MPAt6)
   2 methylpropanoic acid [cytosol] + H+ [cytosol] <=> 2 methylpropanoic acid [extracellular space] + H+ [extracellular space]

30. Shikimate kinase (SHKK_1)
   ATP + Shikimate => ADP + Shikimate 5-phosphate + H+  (cytosol)
   Genes: k141_17_240

31. Phosphoserine:homoserine phosphotransferase (STPT1)
   L-Homoserine + O-Phospho-L-serine => O-Phospho-L-homoserine + L-Serine  (cytosol)

Genes: k141_94_92, k141_70_109, k141_94_95, k141_50_29, k141_23_14, k141_70_37, k141_63_9, k141_43_11, k141_53_3, k141_53_4, k141_116_10, k141_16_53, k141_12_18, k141_131_3, k141_131_6, k141_131_7, k141_53_14, k141_33_179, k141_133_77, k141_70_110, k141_17_240